Enterobacter-Hormaechei (paromita98/RECONSTRUCTION-OF-GENOME-SCALE-METABOLIC-MODEL): CDP-diacylglycerol biosynthesis II
Organism: Enterobacter hormaechei
51 reactions and 4 genes.

1. sn-Glycerol-3-phosphate:NAD+ 2-oxidoreductase, EC 1.1.1.8
   H+ + NADH + Glycerone-phosphate -> NAD + Glycerol-3-phosphate  (cytosol)
   Genes: NZ_CP035385_1_157809_158825

2. Acyl-CoA:sn-glycerol-3-phosphate 2-O-acyltransferase, EC 2.3.1.15
   Glycerol-3-phosphate + Acyl-CoA -> CoA + 2-Acyl-sn-glycerol 3-phosphate  (cytosol)
   Genes: NZ_CP035385_1_315915_313507

3. Acyl-CoA:2-acyl-sn-glycerol-3-phosphate O-acyltransferase, EC 2.3.1.51
   Acyl-CoA + 2-Acyl-sn-glycerol 3-phosphate -> H+ + CoA + 1,2-diacyl-sn-glycerol 3-phosphate  (cytosol)
   Genes: NZ_CP035385_1_4039305_4038571

4. CTP:phosphatidate cytidyltransferase, EC 2.7.7.41
   CTP + 1,2-diacyl-sn-glycerol 3-phosphate <-> PPi + H+ + CDP-diacylglycerol  (cytosol)
   Genes: NZ_CP035385_1_821684_822538

5. glycerol-3-phosphate acyltransferase (C12:0), EC 2.3.1.15
   Glycerol-3-phosphate + Dodecanoyl-ACP -> ACP + 1-dodecanoyl-sn-glycerol 3-phosphate  (cytosol)
   Genes: NZ_CP035385_1_315915_313507

6. 1-tetradecanoyl-sn-glycerol 3-phosphate O-acyltransferase (n-C14:0), EC 2.3.1.51
   H+ + Myristoyl-ACP + 1-tetradecanoyl-sn-glycerol 3-phosphate <-> ACP + 1,2-ditetradecanoyl-sn-glycerol 3-phosphate  (cytosol)
   Genes: NZ_CP035385_1_4039305_4038571

7. glycerol-3-phosphate acyltransferase (C14:0), EC 2.3.1.15
   Glycerol-3-phosphate + Myristoyl-ACP <-> ACP + 1-tetradecanoyl-sn-glycerol 3-phosphate  (cytosol)
   Genes: NZ_CP035385_1_315915_313507

8. myristoyl-1-acylglycerol-3-phosphate O-acyltransferase, EC 2.3.1.51
   H+ + Myristoyl-CoA + 1-tetradecanoyl-sn-glycerol 3-phosphate -> CoA + 1,2-ditetradecanoyl-sn-glycerol 3-phosphate  (cytosol)
   Genes: NZ_CP035385_1_4039305_4038571

9. CDP-diacylglycerol synthetase (n-C14:0), EC 2.7.7.41
   CTP + 1,2-ditetradecanoyl-sn-glycerol 3-phosphate -> PPi + H+ + CDP-1,2-ditetradecanoylglycerol  (cytosol)
   Genes: NZ_CP035385_1_821684_822538

10. 1-tetradecanoyl-sn-glycerol 3-phosphate O-acyltransferase (n-C12:0), EC 2.3.1.51
   H+ + Dodecanoyl-ACP + 1-dodecanoyl-sn-glycerol 3-phosphate -> ACP + 1,2-didodecanoyl-sn-glycerol 3-phosphate  (cytosol)
   Genes: NZ_CP035385_1_4039305_4038571

11. CDP-diacylglycerol synthetase (n-C12:0), EC 2.7.7.41
   CTP + 1,2-didodecanoyl-sn-glycerol 3-phosphate -> PPi + H+ + CDP-1,2-didodecanoylglycerol  (cytosol)
   Genes: NZ_CP035385_1_821684_822538

12. glycerol-3-phosphate acyltransferase (C14:1), EC 2.3.1.15
   H+ + Glycerol-3-phosphate + Tetradecenoyl-ACP -> ACP + 1-tetradec-7-enoyl-sn-glycerol 3-phosphate  (cytosol)
   Genes: NZ_CP035385_1_315915_313507

13. 1-tetradec-7-enoyl-sn-glycerol 3-phosphate O-acyltransferase (n-C14:1), EC 2.3.1.51
   Tetradecenoyl-ACP + 1-tetradec-7-enoyl-sn-glycerol 3-phosphate -> ACP + 1,2-ditetradec-7-enoyl-sn-glycerol 3-phosphate  (cytosol)
   Genes: NZ_CP035385_1_4039305_4038571

14. CDP-diacylglycerol synthetase (n-C14:1), EC 2.7.7.41
   CTP + 1,2-ditetradec-7-enoyl-sn-glycerol 3-phosphate -> PPi + H+ + CDP-1,2-ditetradec-7-enoylglycerol  (cytosol)
   Genes: NZ_CP035385_1_821684_822538

15. glycerol-3-phosphate acyltransferase (C16:0), EC 2.3.1.15
   H+ + Glycerol-3-phosphate + Palmitoyl-ACP -> ACP + 1-hexadecanoyl-sn-glycerol 3-phosphate  (cytosol)
   Genes: NZ_CP035385_1_315915_313507

16. 1-hexadecanoyl-sn-glycerol 3-phosphate O-acyltransferase (n-C16:0), EC 2.3.1.51
   Palmitoyl-ACP + 1-hexadecanoyl-sn-glycerol 3-phosphate -> ACP + 1,2-dihexadecanoyl-sn-glycerol 3-phosphate  (cytosol)
   Genes: NZ_CP035385_1_4039305_4038571

17. CDP-diacylglycerol synthetase (n-C16:0), EC 2.7.7.41
   CTP + 1,2-dihexadecanoyl-sn-glycerol 3-phosphate -> PPi + H+ + CDP-1,2-dihexadecanoylglycerol  (cytosol)
   Genes: NZ_CP035385_1_821684_822538

18. glycerol-3-phosphate: acyl-coa acyltransferase (16:0), EC 2.3.1.15
   CoA + 1-hexadecanoyl-sn-glycerol 3-phosphate -> H+ + Glycerol-3-phosphate + Palmitoyl-CoA  (cytosol)
   Genes: NZ_CP035385_1_315915_313507

19. glycerol-3-phosphate acyltransferase (C16:1), EC 2.3.1.15
   H+ + Glycerol-3-phosphate + Hexadecenoyl-ACP -> ACP + 1-hexadec-9-enoyl-sn-glycerol 3-phosphate  (cytosol)
   Genes: NZ_CP035385_1_315915_313507

20. 1-hexadec-7-enoyl-sn-glycerol 3-phosphate O-acyltransferase (n-C16:1), EC 2.3.1.51
   Hexadecenoyl-ACP + 1-hexadec-9-enoyl-sn-glycerol 3-phosphate -> ACP + 1,2-dihexadec-9-enoyl-sn-glycerol 3-phosphate  (cytosol)
   Genes: NZ_CP035385_1_4039305_4038571

21. CDP-diacylglycerol synthetase (n-C16:1), EC 2.7.7.41
   CTP + 1,2-dihexadec-9-enoyl-sn-glycerol 3-phosphate -> PPi + H+ + CDP-1,2-dihexadec-9-enoylglycerol  (cytosol)
   Genes: NZ_CP035385_1_821684_822538

22. glycerol-3-phosphate acyltransferase (C18:0), EC 2.3.1.15
   Glycerol-3-phosphate + Octadecanoyl-ACP -> ACP + 1-octadecanoyl-sn-glycerol 3-phosphate  (cytosol)
   Genes: NZ_CP035385_1_315915_313507

23. 1-octadecanoyl-sn-glycerol 3-phosphate O-acyltransferase (n-C18:0), EC 2.3.1.51
   H+ + Octadecanoyl-ACP + 1-octadecanoyl-sn-glycerol 3-phosphate -> ACP + 1,2-dioctadecanoyl-sn-glycerol 3-phosphate  (cytosol)
   Genes: NZ_CP035385_1_4039305_4038571

24. CDP-diacylglycerol synthetase (n-C18:0), EC 2.7.7.41
   CTP + 1,2-dioctadecanoyl-sn-glycerol 3-phosphate -> PPi + H+ + CDP-1,2-dioctadecanoylglycerol  (cytosol)
   Genes: NZ_CP035385_1_821684_822538

25. stearoyl-1-acylglycerol-3-phosphate O-acyltransferase, EC 2.3.1.51
   H+ + strcoa + 1-octadecanoyl-sn-glycerol 3-phosphate -> CoA + 1,2-dioctadecanoyl-sn-glycerol 3-phosphate  (cytosol)
   Genes: NZ_CP035385_1_4039305_4038571

26. glycerol-3-phosphate acyltransferase (C18:1), EC 2.3.1.15
   H+ + Glycerol-3-phosphate + Octadecenoyl-ACP -> ACP + 1-octadec-11-enoyl-sn-glycerol 3-phosphate  (cytosol)
   Genes: NZ_CP035385_1_315915_313507

27. 1-octadec-7-enoyl-sn-glycerol 3-phosphate O-acyltransferase (n-C18:1), EC 2.3.1.51
   Octadecenoyl-ACP + 1-octadec-11-enoyl-sn-glycerol 3-phosphate -> ACP + 1,2-dioctadec-11-enoyl-sn-glycerol 3-phosphate  (cytosol)
   Genes: NZ_CP035385_1_4039305_4038571

28. CDP-diacylglycerol synthetase (n-C18:1), EC 2.7.7.41
   CTP + 1,2-dioctadec-11-enoyl-sn-glycerol 3-phosphate -> PPi + H+ + CDP-1,2-dioctadec-11-enoylglycerol  (cytosol)
   Genes: NZ_CP035385_1_821684_822538

29. myristoyl-glycerol-3-phosphate O-acyltransferase, EC 2.3.1.15
   Glycerol-3-phosphate + Myristoyl-CoA -> CoA + 1-tetradecanoyl-sn-glycerol 3-phosphate  (cytosol)
   Genes: NZ_CP035385_1_315915_313507

30. acyl-CoA:sn-glycerol-3-phosphate 1-O-acyltransferase, EC 2.3.1.15
   Glycerol-3-phosphate + strcoa -> CoA + 1-octadecanoyl-sn-glycerol 3-phosphate  (cytosol)
   Genes: NZ_CP035385_1_315915_313507

31. isoheptadecanoyl-glycerol-3-phosphate O-acyltransferase, EC 2.3.1.15
   Glycerol-3-phosphate + fa11coa -> CoA + 1-isoheptadecanoyl-sn-glycerol 3-phosphate  (cytosol)
   Genes: NZ_CP035385_1_315915_313507

32. isoheptadecanoyl-1-acylglycerol-3-phosphate O-acyltransferase, EC 2.3.1.51
   fa11coa + 1-isoheptadecanoyl-sn-glycerol 3-phosphate -> H+ + CoA + 1,2-diisoheptadecanoyl-sn-glycerol 3-phosphate  (cytosol)
   Genes: NZ_CP035385_1_4039305_4038571

33. isoheptadecanoyl-phosphatidate cytidylyltransferase, EC 2.7.7.41
   CTP + 1,2-diisoheptadecanoyl-sn-glycerol 3-phosphate <-> PPi + H+ + CDP-1,2-diisoheptadecanoylglycerol  (cytosol)
   Genes: NZ_CP035385_1_821684_822538

34. anteisoheptadecanoyl-glycerol-3-phosphate O-acyltransferase, EC 2.3.1.15
   Glycerol-3-phosphate + fa12coa -> CoA + 1-anteisoheptadecanoyl-sn-glycerol 3-phosphate  (cytosol)
   Genes: NZ_CP035385_1_315915_313507

35. anteisoheptadecanoyl-1-acylglycerol-3-phosphate O-acyltransferase, EC 2.3.1.51
   fa12coa + 1-anteisoheptadecanoyl-sn-glycerol 3-phosphate -> H+ + CoA + 1,2-dianteisoheptadecanoyl-sn-glycerol 3-phosphate  (cytosol)
   Genes: NZ_CP035385_1_4039305_4038571

36. anteisoheptadecanoyl-phosphatidate cytidylyltransferase, EC 2.7.7.41
   CTP + 1,2-dianteisoheptadecanoyl-sn-glycerol 3-phosphate <-> PPi + H+ + CDP-1,2-dianteisoheptadecanoylglycerol  (cytosol)
   Genes: NZ_CP035385_1_821684_822538

37. isotetradecanoyl-glycerol-3-phosphate O-acyltransferase, EC 2.3.1.15
   Glycerol-3-phosphate + fa1coa -> CoA + 1-isotetradecanoyl-sn-glycerol 3-phosphate  (cytosol)
   Genes: NZ_CP035385_1_315915_313507

38. isotetradecanoyl-1-acylglycerol-3-phosphate O-acyltransferase, EC 2.3.1.51
   fa1coa + 1-isotetradecanoyl-sn-glycerol 3-phosphate -> H+ + CoA + 1,2-diisotetradecanoyl-sn-glycerol 3-phosphate  (cytosol)
   Genes: NZ_CP035385_1_4039305_4038571

39. isotetradecanoyl-phosphatidate cytidylyltransferase, EC 2.7.7.41
   CTP + 1,2-diisotetradecanoyl-sn-glycerol 3-phosphate <-> PPi + H+ + CDP-1,2-diisotetradecanoylglycerol  (cytosol)
   Genes: NZ_CP035385_1_821684_822538

40. isopentadecanoyl-glycerol-3-phosphate O-acyltransferase, EC 2.3.1.15
   Glycerol-3-phosphate + fa3coa -> CoA + 1-isopentadecanoyl-sn-glycerol 3-phosphate  (cytosol)
   Genes: NZ_CP035385_1_315915_313507

41. isopentadecanoyl-1-acylglycerol-3-phosphate O-acyltransferase, EC 2.3.1.51
   fa3coa + 1-isopentadecanoyl-sn-glycerol 3-phosphate -> H+ + CoA + 1,2-diisopentadecanoyl-sn-glycerol 3-phosphate  (cytosol)
   Genes: NZ_CP035385_1_4039305_4038571

42. isopentadecanoyl-phosphatidate cytidylyltransferase, EC 2.7.7.41
   CTP + 1,2-diisopentadecanoyl-sn-glycerol 3-phosphate <-> PPi + H+ + CDP-1,2-diisopentadecanoylglycerol  (cytosol)
   Genes: NZ_CP035385_1_821684_822538

43. anteisopentadecanoyl-glycerol-3-phosphate O-acyltransferase, EC 2.3.1.15
   Glycerol-3-phosphate + fa4coa -> CoA + 1-anteisopentadecanoyl-sn-glycerol 3-phosphate  (cytosol)
   Genes: NZ_CP035385_1_315915_313507

44. anteisopentadecanoyl-1-acylglycerol-3-phosphate O-acyltransferase, EC 2.3.1.51
   fa4coa + 1-anteisopentadecanoyl-sn-glycerol 3-phosphate -> H+ + CoA + 1,2-dianteisopentadecanoyl-sn-glycerol 3-phosphate  (cytosol)
   Genes: NZ_CP035385_1_4039305_4038571

45. anteisopentadecanoyl-phosphatidate cytidylyltransferase, EC 2.7.7.41
   CTP + 1,2-dianteisopentadecanoyl-sn-glycerol 3-phosphate <-> PPi + H+ + CDP-1,2-dianteisopentadecanoylglycerol  (cytosol)
   Genes: NZ_CP035385_1_821684_822538

46. isohexadecanoyl-glycerol-3-phosphate O-acyltransferase, EC 2.3.1.15
   Glycerol-3-phosphate + fa6coa -> CoA + 1-isohexadecanoyl-sn-glycerol 3-phosphate  (cytosol)
   Genes: NZ_CP035385_1_315915_313507

47. isohexadecanoyl-1-acylglycerol-3-phosphate O-acyltransferase, EC 2.3.1.51
   fa6coa + 1-isohexadecanoyl-sn-glycerol 3-phosphate -> H+ + CoA + 1,2-diisohexadecanoyl-sn-glycerol 3-phosphate  (cytosol)
   Genes: NZ_CP035385_1_4039305_4038571

48. isohexadecanoyl-phosphatidate cytidylyltransferase, EC 2.7.7.41
   CTP + 1,2-diisohexadecanoyl-sn-glycerol 3-phosphate <-> PPi + H+ + CDP-1,2-diisohexadecanoylglycerol  (cytosol)
   Genes: NZ_CP035385_1_821684_822538

49. palmitoyl-1-acylglycerol-3-phosphate O-acyltransferase, EC 2.3.1.51
   Palmitoyl-CoA + 1-hexadecanoyl-sn-glycerol 3-phosphate -> CoA + 1,2-dihexadecanoyl-sn-glycerol 3-phosphate  (cytosol)
   Genes: NZ_CP035385_1_4039305_4038571

50. sn-Glycerol-3-phosphate:NADP+ 2-oxidoreductase, EC 1.1.1.94
   H+ + NADPH + Glycerone-phosphate -> NADP + Glycerol-3-phosphate  (cytosol)
   Genes: NZ_CP035385_1_157809_158825

51. CDP-2-O-(3'-hydroxy)geranyl-3-O-geranyl-sn-glycerol synthase, EC 2.7.7.41
   CTP + 2-O-(3’-hydroxy)geranyl-3-O-geranyl-sn-glycerol -> PPi + CDP-2-O-(3’-hydroxy)geranyl-3-O-geranyl-sn-glycerol  (cytosol)
   Genes: NZ_CP035385_1_821684_822538

Genes: NZ_CP035385_1_157809_158825, NZ_CP035385_1_821684_822538, NZ_CP035385_1_4039305_4038571, NZ_CP035385_1_315915_313507